# Folate transport and metabolism - Flagellimonas sp. HMM57
KEGG pathway flg04981
Organism: Flagellimonas sp. HMM57 (Prokaryotes > Bacteria > Bacteroidota > Flagellimonas)
The steps and any description are KEGG's general ones. This genome's genes are matched to them by orthology.
Class: Organismal Systems > Digestive system

[Genes]
* LV716_09120: 5-formyltetrahydrofolate cyclo-ligase [K01934; EC 6.3.3.2]
* LV716_03700: dihydrofolate reductase [K00287; EC 1.5.1.3]
* LV716_15350: serine hydroxymethyltransferase [K00600; EC 2.1.2.1]
* LV716_03610: thymidylate synthase [K00560; EC 2.1.1.45]
* metH (LV716_03445): methionine synthase [K00548; EC 2.1.1.13]
* LV716_03450: homocysteine S-methyltransferase family protein [K00548; EC 2.1.1.13]
